AGORA2 Bifidobacterium longum subsp longum F8: Lipopolysaccharide biosynthesis
Organism: Bifidobacterium longum subsp longum F8
3 reactions and 6 genes.

- hydrogenphosphate + Sucrose ⇌ D-Fructose + D-Glucose 1-phosphate in the cytosol. Glucosyltransferase IV, reversible (EC 2.4.1.-), encoded by BIL_RS02375 or BIL_RS09065. MetaNetX MNXR79288.
- CTP + 3-Deoxy-D-manno-2-octulosonate → CMP-3-deoxy-D-manno-octulosonate + Diphosphate in the cytosol. 3-deoxy-manno-octulosonate cytidylyltransferase (EC 2.7.7.38), encoded by WP_007052757.1 or BIL_RS04415. MetaNetX MNXR69298.
- dTDP-4-dehydro-6-deoxy-L-mannose(2-) + proton + Nicotinamide adenine dinucleotide phosphate - reduced ⇌ dTDP-L-rhamnose + Nicotinamide adenine dinucleotide phosphate in the cytosol. dTDP-4-dehydrorhamnose reductase, reversible (EC 1.1.1.133), encoded by (WP_007056150.1 or BIL_RS02830) or (BIL_RS02830 or WP_007056150.1). MetaNetX MNXR69950.